16bestgem Thalassiosira pseudonana: oleate biosynthesis IV (anaerobic)
Organism: Thalassiosira pseudonana
4 reactions and 4 genes.

- a (3Z)-dodec-3-enoyl-[acp] + a malonyl-[acp] + H+ → a (5Z)-3-oxo-tetradec-5-enoyl-[acp] + a soluble [acyl-carrier protein] + CO2 in the cytosol. RXN-16615, encoded by (THAPSDRAFT_5021) or (THAPSDRAFT_12152) or (THAPSDRAFT_262879).
- a (5Z)-tetradec-5-enoyl-[acp] + a malonyl-[acp] + H+ → a (7Z)-3-oxo-hexadec-7-enoyl-[acp] + a soluble [acyl-carrier protein] + CO2 in the cytosol. RXN-16621, encoded by (THAPSDRAFT_5021) or (THAPSDRAFT_12152) or (THAPSDRAFT_262879).
- a (7Z)-hexadec-7-enoyl-[acp] + a malonyl-[acp] + H+ → a (9Z)-3-oxo-octadec-9-enoyl-[acp] + a soluble [acyl-carrier protein] + CO2 in the cytosol. RXN-16625, encoded by (THAPSDRAFT_5021) or (THAPSDRAFT_12152) or (THAPSDRAFT_262879).
- a (3R)-3-hydroxydodecanoyl-[acp] → a (2E)-dodec-2-enoyl-[acp] + H2O in the cytosol. (3R)-3-Hydroxybutanoyl-[acyl-carrier-protein] hydro-lyase, encoded by THAPSDRAFT_34681.

Genes: THAPSDRAFT_5021, THAPSDRAFT_12152, THAPSDRAFT_262879, THAPSDRAFT_34681